Valine, leucine and isoleucine degradation - Anabaena sp. YBS01
KEGG pathway ann00280
Organism: Anabaena sp. YBS01 (Prokaryotes > Bacteria > Cyanobacteriota > Anabaena)
The steps and any description are KEGG's general ones. This genome's genes are matched to them by orthology.
Only part of this genome's gene assignments is listed here.
Class: Metabolism > Amino acid metabolism

[Reactions]
Enzyme N6-(dihydrolipoyl)lysine => Enzyme N6-(lipoyl)lysine. Enzyme N6-(dihydrolipoyl)lysine + NAD+ <=> Enzyme N6-(lipoyl)lysine + NADH + H+ (R07618, EC 1.8.1.4). Catalysed by dihydrolipoyl dehydrogenase: lpdA (EH233_16090).
(S)-Methylmalonate semialdehyde => Methylmalonate. (S)-Methylmalonate semialdehyde + NAD+ + H2O <=> Methylmalonate + NADH + H+ (R03869, EC 1.2.1.3). Catalysed by aldehyde dehydrogenase (NAD+): EH233_11150.
